Folate Metabolism in an organism or community that the file does not name
Subsystem of JB_bin_11_pep (JianfengLiu1/Biohydrogen_GEMs_iMeta), a genome-scale metabolic model of an organism or community that the file does not name. It holds 9 reactions and 11 genes.
The model file names no subsystems; reactions are grouped by the subsystem or pathway that their identifiers have in BiGG, VMH, KEGG or MetaCyc, so a group may be only a fragment of its pathway.

reaction | equation | compartment | EC | gene rule | PMID
FOLR2: Folate reductase | Folate + NADPH + H+ -> 7,8-Dihydrofolate + NADP+ | cytosol | 1.5.1.3 | JB_bin_11_GM002371 | -
GCALDD: Glycolaldehyde dehydrogenase | Glycolaldehyde + H2O + NAD+ -> Glycolate + 2 H+ + NADH | cytosol | 1.2.1.21 | JB_bin_11_GM000757 | -
FOMETRi: Aminomethyltransferase | 5-Formyltetrahydrofolate + H+ -> H2O + 5,10-Methenyltetrahydrofolate | cytosol | 2.1.2.10 | JB_bin_11_GM000613 | -
MTHFC: Methenyltetrahydrofolate cyclohydrolase | H2O + 5,10-Methenyltetrahydrofolate <-> 10-Formyltetrahydrofolate + H+ | cytosol | 1.5.1.15, 3.5.4.9 | JB_bin_11_GM001048 | -
FTHFD: Formyltetrahydrofolate deformylase | 10-Formyltetrahydrofolate + H2O -> Formate + H+ + 5,6,7,8-Tetrahydrofolate | cytosol | 3.5.1.10 | JB_bin_11_GM000125 | -
GLYCL: Glycine Cleavage System | Glycine + NAD+ + 5,6,7,8-Tetrahydrofolate -> CO2 + 5,10-Methylenetetrahydrofolate + NADH + Ammonium | cytosol | 1.4.4.2, 1.8.1.4, 2.1.2.10 | (JB_bin_11_GM000294 and JB_bin_11_GM000613) or (JB_bin_11_GM000294 and JB_bin_11_GM001628) or (JB_bin_11_GM001628 and JB_bin_11_GM002671) or (JB_bin_11_GM000294 and JB_bin_11_GM000311 and JB_bin_11_GM000613) | -
MTHFD: Methylenetetrahydrofolate dehydrogenase (NADP) | 5,10-Methylenetetrahydrofolate + NADP+ <-> 5,10-Methenyltetrahydrofolate + NADPH | cytosol | 1.5.1.5 | JB_bin_11_GM001048 | -
THFAT: Tetrahydrofolate aminomethyltransferase | H2O + 5,10-Methenyltetrahydrofolate -> 5-Formyltetrahydrofolate + H+ | cytosol | 2.1.2.10 | JB_bin_11_GM002381 | -
MTHFR3: 5 10 methylenetetrahydrofolatereductase  NADPH | 2 H+ + 5,10-Methylenetetrahydrofolate + NADPH -> 5-Methyltetrahydrofolate + NADP+ | cytosol | 1.5.1.20 | JB_bin_11_GM001052 | -

Genes: JB_bin_11_GM002371, JB_bin_11_GM000613, JB_bin_11_GM000125, JB_bin_11_GM000757, JB_bin_11_GM000294, JB_bin_11_GM001628, JB_bin_11_GM002671, JB_bin_11_GM000311, JB_bin_11_GM001048, JB_bin_11_GM001052, JB_bin_11_GM002381